Lipopolysaccharide biosynthesis in Enterococcus sp. HSIEG1
Subsystem of 1316414.3 (emmamglass/PATHGENN), a genome-scale metabolic model of Enterococcus sp. HSIEG1. It holds 4 reactions and 3 genes.
The model file names no subsystems; reactions are grouped by the subsystem or pathway that their identifiers have in BiGG, VMH, KEGG or MetaCyc, so a group may be only a fragment of its pathway.
Identifiers like lyj:FKV23_08795 are KEGG genes, often of other species, which seem to stand in for this genome's matching genes.

- KDO + CTP → CMP-KDO + PPi + H+ in the cytosol. CTP:3-deoxy-D-manno-octulosonate cytidylyltransferase (EC 2.7.7.38), encoded by lyj:FKV23_08795.
- UDP-2,3-bis(3-hydroxytetradecanoyl)glucosamine + Lipid X ⇌ Lipid A disaccharide + UDP in the cytosol. Udp-2,3-Bis(3-Hydroxytetradecanoyl)Glucosamine:2,3-Bis-(3-Hydroxytetradecanoyl)-Alpha-D-Glucosaminyl-1-Phosphate 2,3-Bis(3-Hydroxytetradecanoyl)-Glucosaminyltransferase (EC 2.4.1.182), encoded by bacc:BRDCF_p905.
- Sedoheptulose7-phosphate ⇌ D-Glycero-D-manno-heptose7-phosphate in the cytosol. sedoheptulose 7-phosphate isomerase (EC 5.3.1.28), encoded by hahe:ENC22_21575.
- Sedoheptulose7-phosphate ⇌ (5R)-5-[(1R)-1-hydroxy-2-(phosphonatooxy)ethyl]-alpha-D-lyxopyranose in the cytosol. D-glycero-alpha-D-manno-heptose 7-phosphate aldose-ketose-isomerase (EC 5.3.1.28), encoded by hahe:ENC22_21575.

Genes: lyj:FKV23_08795, bacc:BRDCF_p905, hahe:ENC22_21575